blankName (saracardoso/Metabolic_Models): Carnitine shuttle (mitochondrial)
Organism: Homo sapiens
112 reactions and 8 genes.

1. MAR00161, EC 2.3.1.7
   CoA + O-butanoylcarnitine <=> butyryl-CoA + L-carnitine  (mitochondria)
   Genes: CRAT or CPT2
   Evidence: PMID 12133002, 4475632, 5810070

2. MAR00160
   L-carnitine [cytosol] + O-butanoylcarnitine [mitochondria] <=> L-carnitine [mitochondria] + O-butanoylcarnitine [cytosol]
   Genes: SLC25A20
   Evidence: PMID 14598172, 18406340, 6361812, 8132483, 1735445, 1988962, 2351134, 2355017, 7892212

3. MAR00162
   L-carnitine [mitochondria] + L-octanoylcarnitine [cytosol] <=> L-carnitine [cytosol] + L-octanoylcarnitine [mitochondria]
   Genes: SLC25A20
   Evidence: PMID 14598172, 18406340, 6361812, 8132483, 1735445, 1988962, 2351134, 2355017, 7892212

4. MAR02596
   L-carnitine [cytosol] + O-propanoylcarnitine [mitochondria] => L-carnitine [mitochondria] + O-propanoylcarnitine [cytosol]
   Genes: SLC25A20 or SLC25A29
   Evidence: PMID 14598172, 18406340, 6361812, 8132483, 1735445, 1988962, 2351134, 2355017, 7892212 Closed in the default model.

5. MAR00163, EC 2.3.1.137
   CoA + L-octanoylcarnitine <=> L-carnitine + octanoyl-CoA  (mitochondria)
   Genes: CROT
   Evidence: PMID 1735445, 1988962, 2355017, 6361812, 7892212
   KEGG R03779; MetaNetX MNXR108416, MNXR96425

6. MAR02592
   L-carnitine [mitochondria] + O-acetylcarnitine [cytosol] => L-carnitine [cytosol] + O-acetylcarnitine [mitochondria]
   Genes: SLC25A20 or SLC25A29
   Evidence: PMID 14598172, 18406340, 6361812, 8132483, 1735445, 1988962, 2351134, 2355017, 7892212
   MetaNetX MNXR96898 Closed in the default model.

7. MAR02603
   dodecanoylcarnitine [mitochondria] + L-carnitine [cytosol] <=> dodecanoylcarnitine [cytosol] + L-carnitine [mitochondria]
   Genes: SLC22A9 or SLC22A1 or SLC25A20 or SLC25A29 or SLC22A4

8. MAR02593, EC 2.3.1.7
   CoA + O-acetylcarnitine <=> acetyl-CoA + L-carnitine  (mitochondria)
   Genes: CRAT or CPT2
   Evidence: PMID 14598172, 2351134, 6361812, 8132483
   KEGG R02396; MetaNetX MNXR96926

9. MAR02598, EC 2.3.1.7
   CoA + O-propanoylcarnitine <=> L-carnitine + propanoyl-CoA  (mitochondria)
   Genes: CRAT or CPT2
   Evidence: PMID 12133002, 4475632, 5810070
   MetaNetX MNXR96409

10. MAR02600
   L-carnitine [mitochondria] + malonyl-carnitin [cytosol] => L-carnitine [cytosol] + malonyl-carnitin [mitochondria]
   Genes: SLC22A9 or SLC22A1 or SLC25A20 or SLC25A29 or SLC22A4
   Evidence: PMID 14598172, 18406340, 6361812, 8132483, 1735445, 1988962, 2351134, 2355017, 7892212

11. MAR02606
   L-carnitine [cytosol] + tridecanoylcarnitine [mitochondria] <=> L-carnitine [mitochondria] + tridecanoylcarnitine [cytosol]
   Genes: SLC22A9 or SLC22A1 or SLC25A20 or SLC25A29 or SLC22A4

12. MAR02601, EC 2.3.1.7
   CoA + malonyl-carnitin <=> L-carnitine + malonyl-CoA  (mitochondria)
   Genes: CRAT or CPT2
   Evidence: PMID 1735445, 1988962, 2355017, 6361812, 7892212
   KEGG R01923; MetaNetX MNXR105343, MNXR107232

13. MAR02604, EC 2.3.1.7
   CoA + dodecanoylcarnitine <=> lauroyl-CoA + L-carnitine  (mitochondria)
   Genes: CRAT or CPT2

14. MAR02607, EC 2.3.1.7
   CoA + tridecanoylcarnitine <=> L-carnitine + tridecanoyl-CoA  (mitochondria)
   Genes: CRAT or CPT2

15. MAR02609
   L-carnitine [cytosol] + tetradecanoylcarnitine [mitochondria] <=> L-carnitine [mitochondria] + tetradecanoylcarnitine [cytosol]
   Genes: SLC22A9 or SLC22A1 or SLC25A20 or SLC25A29 or SLC22A4

16. MAR02610, EC 2.3.1.7
   CoA + tetradecanoylcarnitine <=> L-carnitine + myristoyl-CoA  (mitochondria)
   Genes: CRAT or CPT2

17. MAR02612
   L-carnitine [cytosol] + tetradecenoylcarnitine(5) [mitochondria] <=> L-carnitine [mitochondria] + tetradecenoylcarnitine(5) [cytosol]
   Genes: SLC22A9 or SLC22A1 or SLC25A20 or SLC25A29 or SLC22A4

18. MAR02613, EC 2.3.1.7
   (9E)-tetradecenoyl-CoA + L-carnitine <=> CoA + tetradecenoylcarnitine(5)  (mitochondria)
   Genes: CRAT or CPT2

19. MAR02616
   L-carnitine [cytosol] + tetradecenoylcarnitine(7) [mitochondria] <=> L-carnitine [mitochondria] + tetradecenoylcarnitine(7) [cytosol]
   Genes: SLC22A9 or SLC22A1 or SLC25A20 or SLC25A29 or SLC22A4

20. MAR02618, EC 2.3.1.7
   (7Z)-tetradecenoyl-CoA + L-carnitine <=> CoA + tetradecenoylcarnitine(7)  (mitochondria)
   Genes: CRAT or CPT2

21. MAR02621
   L-carnitine [cytosol] + tetradecenoylcarnitine(9) [mitochondria] <=> L-carnitine [mitochondria] + tetradecenoylcarnitine(9) [cytosol]
   Genes: SLC22A9 or SLC22A1 or SLC25A20 or SLC25A29 or SLC22A4

22. MAR02622, EC 2.3.1.7
   5-tetradecenoyl-CoA + L-carnitine <=> CoA + tetradecenoylcarnitine(9)  (mitochondria)
   Genes: CRAT or CPT2

23. MAR02625, EC 2.3.1.7
   CoA + pentadecanoylcarnitine <=> L-carnitine + pentadecanoyl-CoA  (mitochondria)
   Genes: CRAT or CPT2

24. MAR02630, EC 2.3.1.7
   CoA + L-palmitoylcarnitine <=> L-carnitine + palmitoyl-CoA  (mitochondria)
   Genes: CRAT or CPT2
   Evidence: PMID 1735445, 1988962, 2355017, 6361812, 7892212, 7711730
   KEGG R01923; MetaNetX MNXR107232, MNXR96384

25. MAR02635, EC 2.3.1.7
   7-hexadecenoyl-CoA + L-carnitine <=> CoA + hexadecenoylcarnitine(9)  (mitochondria)
   Genes: CRAT or CPT2

26. MAR02634
   hexadecenoylcarnitine(9) [mitochondria] + L-carnitine [cytosol] => hexadecenoylcarnitine(9) [cytosol] + L-carnitine [mitochondria]
   Genes: SLC22A9 or SLC22A1 or SLC25A20 or SLC25A29 or SLC22A4 Closed in the default model.

27. MAR02640, EC 2.3.1.7
   CoA + palmitoleoyl-carnitine <=> L-carnitine + palmitoleoyl-CoA  (mitochondria)
   Genes: CRAT or CPT2
   Evidence: PMID 1735445, 1988962, 2355017, 6361812, 7892212
   KEGG R01923; MetaNetX MNXR107232

28. MAR02646, EC 2.3.1.7
   CoA + heptadecanoylcarnitine <=> heptadecanoyl-CoA + L-carnitine  (mitochondria)
   Genes: CRAT or CPT2

29. MAR02649
   heptadecenoylcarnitine(7) [mitochondria] + L-carnitine [cytosol] <=> heptadecenoylcarnitine(7) [cytosol] + L-carnitine [mitochondria]
   Genes: SLC22A9 or SLC22A1 or SLC25A20 or SLC25A29 or SLC22A4

30. MAR02650, EC 2.3.1.7
   (10Z)-heptadecenoyl-CoA + L-carnitine <=> CoA + heptadecenoylcarnitine(7)  (mitochondria)
   Genes: CRAT or CPT2

31. MAR02652
   heptadecenoylcarnitine(8) [mitochondria] + L-carnitine [cytosol] <=> heptadecenoylcarnitine(8) [cytosol] + L-carnitine [mitochondria]
   Genes: SLC22A9 or SLC22A1 or SLC25A20 or SLC25A29 or SLC22A4

32. MAR02653, EC 2.3.1.7
   9-heptadecenoyl-CoA + L-carnitine <=> CoA + heptadecenoylcarnitine(8)  (mitochondria)
   Genes: CRAT or CPT2

33. MAR02656, EC 2.3.1.7
   CoA + stearoylcarnitine <=> L-carnitine + stearoyl-CoA  (mitochondria)
   Genes: CRAT or CPT2

34. MAR02659, EC 2.3.1.7
   (13Z)-octadecenoyl-CoA + L-carnitine <=> CoA + octadecenoylcarnitine(5)  (mitochondria)
   Genes: CRAT or CPT2

35. MAR02658
   L-carnitine [cytosol] + octadecenoylcarnitine(5) [mitochondria] => L-carnitine [mitochondria] + octadecenoylcarnitine(5) [cytosol]
   Genes: SLC22A9 or SLC22A1 or SLC25A20 or SLC25A29 or SLC22A4 Closed in the default model.

36. MAR02661
   L-carnitine [cytosol] + octadecenoylcarnitine(7) [mitochondria] <=> L-carnitine [mitochondria] + octadecenoylcarnitine(7) [cytosol]
   Genes: SLC22A9 or SLC22A1 or SLC25A20 or SLC25A29 or SLC22A4

37. MAR02662, EC 2.3.1.7
   CoA + octadecenoylcarnitine(7) <=> cis-vaccenoyl-CoA + L-carnitine  (mitochondria)
   Genes: CRAT or CPT2

38. MAR02664
   L-carnitine [cytosol] + L-oleoylcarnitine [mitochondria] <=> L-carnitine [mitochondria] + L-oleoylcarnitine [cytosol]
   Genes: SLC22A9 or SLC22A1 or SLC25A20 or SLC25A29 or SLC22A4
   Evidence: PMID 14598172, 18406340, 6361812, 8132483, 1735445, 1988962, 2351134, 2355017, 7892212

39. MAR02665, EC 2.3.1.7
   CoA + L-oleoylcarnitine <=> L-carnitine + oleoyl-CoA  (mitochondria)
   Genes: CRAT or CPT2
   Evidence: PMID 1735445, 1988962, 2355017, 6361812, 7892212

40. MAR02667
   (9E)-octadecenoylcarnitine [cytosol] + L-carnitine [mitochondria] => (9E)-octadecenoylcarnitine [mitochondria] + L-carnitine [cytosol]
   Genes: SLC22A9 or SLC22A1 or SLC25A20 or SLC25A29 or SLC22A4 Closed in the default model.

41. MAR02668, EC 2.3.1.7
   (9E)-octadecenoyl-CoA + L-carnitine <=> (9E)-octadecenoylcarnitine + CoA  (mitochondria)
   Genes: CRAT or CPT2

42. MAR02624
   L-carnitine [cytosol] + pentadecanoylcarnitine [mitochondria] => L-carnitine [mitochondria] + pentadecanoylcarnitine [cytosol]
   Genes: SLC22A9 or SLC22A1 or SLC25A20 or SLC25A29 or SLC22A4 Closed in the default model.

43. MAR02670
   L-carnitine [cytosol] + octadecenoylcarnitine(11) [mitochondria] <=> L-carnitine [mitochondria] + octadecenoylcarnitine(11) [cytosol]
   Genes: SLC22A9 or SLC22A1 or SLC25A20 or SLC25A29 or SLC22A4

44. MAR02671, EC 2.3.1.7
   (7Z)-octadecenoyl-CoA + L-carnitine <=> CoA + octadecenoylcarnitine(11)  (mitochondria)
   Genes: CRAT or CPT2

45. MAR02673
   (6Z,9Z)-octadecadienoylcarnitine [cytosol] + L-carnitine [mitochondria] => (6Z,9Z)-octadecadienoylcarnitine [mitochondria] + L-carnitine [cytosol]
   Genes: SLC22A9 or SLC22A1 or SLC25A20 or SLC25A29 or SLC22A4 Closed in the default model.

46. MAR02674, EC 2.3.1.7
   (6Z,9Z)-octadecadienoyl-CoA + L-carnitine <=> (6Z,9Z)-octadecadienoylcarnitine + CoA  (mitochondria)
   Genes: CRAT or CPT2

47. MAR02629
   L-carnitine [cytosol] + L-palmitoylcarnitine [mitochondria] => L-carnitine [mitochondria] + L-palmitoylcarnitine [cytosol]
   Genes: SLC22A9 or SLC22A1 or SLC25A20 or SLC25A29 or SLC22A4
   Evidence: PMID 14598172, 18406340, 6361812, 8132483, 1735445, 1988962, 2351134, 2355017, 7892212, 9399886 Closed in the default model.

48. MAR02676
   L-carnitine [cytosol] + nonadecanoylcarnitine [mitochondria] <=> L-carnitine [mitochondria] + nonadecanoylcarnitine [cytosol]
   Genes: SLC22A9 or SLC22A1 or SLC25A20 or SLC25A29 or SLC22A4

49. MAR02677, EC 2.3.1.7
   CoA + nonadecanoylcarnitine <=> L-carnitine + nonadecanoyl-CoA  (mitochondria)
   Genes: CRAT or CPT2

50. MAR02680, EC 2.3.1.7
   CoA + eicosanoylcarnitine <=> eicosanoyl-CoA + L-carnitine  (mitochondria)
   Genes: CRAT or CPT2

51. MAR02682
   eicosenoylcarnitine(7) [mitochondria] + L-carnitine [cytosol] <=> eicosenoylcarnitine(7) [cytosol] + L-carnitine [mitochondria]
   Genes: SLC22A9 or SLC22A1 or SLC25A20 or SLC25A29 or SLC22A4

52. MAR02683, EC 2.3.1.7
   (13Z)-eicosenoyl-CoA + L-carnitine <=> CoA + eicosenoylcarnitine(7)  (mitochondria)
   Genes: CRAT or CPT2

53. MAR02685
   eicosenoylcarnitine(9) [mitochondria] + L-carnitine [cytosol] <=> eicosenoylcarnitine(9) [cytosol] + L-carnitine [mitochondria]
   Genes: SLC22A9 or SLC22A1 or SLC25A20 or SLC25A29 or SLC22A4

54. MAR02686, EC 2.3.1.7
   (11Z)-eicosenoyl-CoA + L-carnitine <=> CoA + eicosenoylcarnitine(9)  (mitochondria)
   Genes: CRAT or CPT2

55. MAR02688
   eicosenoylcarnitine(11) [mitochondria] + L-carnitine [cytosol] <=> eicosenoylcarnitine(11) [cytosol] + L-carnitine [mitochondria]
   Genes: SLC22A9 or SLC22A1 or SLC25A20 or SLC25A29 or SLC22A4

56. MAR02689, EC 2.3.1.7
   9-eicosenoyl-CoA + L-carnitine <=> CoA + eicosenoylcarnitine(11)  (mitochondria)
   Genes: CRAT or CPT2

57. MAR02691
   (8Z,11Z)-eicosadienoylcarnitine [cytosol] + L-carnitine [mitochondria] <=> (8Z,11Z)-eicosadienoylcarnitine [mitochondria] + L-carnitine [cytosol]
   Genes: SLC22A9 or SLC22A1 or SLC25A20 or SLC25A29 or SLC22A4

58. MAR02692, EC 2.3.1.7
   (8Z,11Z)-eicosadienoyl-CoA + L-carnitine <=> (8Z,11Z)-eicosadienoylcarnitine + CoA  (mitochondria)
   Genes: CRAT or CPT2

59. MAR02638
   L-carnitine [cytosol] + palmitoleoyl-carnitine [mitochondria] => L-carnitine [mitochondria] + palmitoleoyl-carnitine [cytosol]
   Genes: SLC22A9 or SLC22A1 or SLC25A20 or SLC25A29 or SLC22A4
   Evidence: PMID 14598172, 18406340, 6361812, 8132483, 1735445, 1988962, 2351134, 2355017, 7892212 Closed in the default model.

60. MAR02695
   (5Z,8Z,11Z)-eicosatrienoylcarnitine [cytosol] + L-carnitine [mitochondria] <=> (5Z,8Z,11Z)-eicosatrienoylcarnitine [mitochondria] + L-carnitine [cytosol]
   Genes: SLC22A9 or SLC22A1 or SLC25A20 or SLC25A29 or SLC22A4

61. MAR02697, EC 2.3.1.7
   (5Z,8Z,11Z)-eicosatrienoyl-CoA + L-carnitine <=> (5Z,8Z,11Z)-eicosatrienoylcarnitine + CoA  (mitochondria)
   Genes: CRAT or CPT2

62. MAR02644
   heptadecanoylcarnitine [mitochondria] + L-carnitine [cytosol] => heptadecanoylcarnitine [cytosol] + L-carnitine [mitochondria]
   Genes: SLC22A9 or SLC22A1 or SLC25A20 or SLC25A29 or SLC22A4 Closed in the default model.

63. MAR02700
   heneicosanoylcarnitine [mitochondria] + L-carnitine [cytosol] <=> heneicosanoylcarnitine [cytosol] + L-carnitine [mitochondria]
   Genes: SLC22A9 or SLC22A1 or SLC25A20 or SLC25A29 or SLC22A4

64. MAR02701, EC 2.3.1.7
   CoA + heneicosanoylcarnitine <=> heneicosanoyl-CoA + L-carnitine  (mitochondria)
   Genes: CRAT or CPT2

65. MAR02703
   docosanoylcarnitine [mitochondria] + L-carnitine [cytosol] <=> docosanoylcarnitine [cytosol] + L-carnitine [mitochondria]
   Genes: SLC22A9 or SLC22A1 or SLC25A20 or SLC25A29 or SLC22A4

66. MAR02704, EC 2.3.1.7
   CoA + docosanoylcarnitine <=> docosanoyl-CoA + L-carnitine  (mitochondria)
   Genes: CRAT or CPT2

67. MAR02706
   docosenoylcarnitine [mitochondria] + L-carnitine [cytosol] <=> docosenoylcarnitine [cytosol] + L-carnitine [mitochondria]
   Genes: SLC22A9 or SLC22A1 or SLC25A20 or SLC25A29 or SLC22A4

68. MAR02707, EC 2.3.1.7
   (13Z)-docosenoyl-CoA + L-carnitine <=> CoA + docosenoylcarnitine  (mitochondria)
   Genes: CRAT or CPT2

69. MAR02709
   docosenoylcarnitine(11) [mitochondria] + L-carnitine [cytosol] <=> docosenoylcarnitine(11) [cytosol] + L-carnitine [mitochondria]
   Genes: SLC22A9 or SLC22A1 or SLC25A20 or SLC25A29 or SLC22A4

70. MAR02710, EC 2.3.1.7
   (11Z)-docosenoyl-CoA + L-carnitine <=> CoA + docosenoylcarnitine(11)  (mitochondria)
   Genes: CRAT or CPT2

71. MAR02712
   L-carnitine [cytosol] + octadecatrienoylcarnitine [mitochondria] <=> L-carnitine [mitochondria] + octadecatrienoylcarnitine [cytosol]
   Genes: SLC22A9 or SLC22A1 or SLC25A20 or SLC25A29 or SLC22A4

72. MAR02713, EC 2.3.1.7
   CoA + octadecatrienoylcarnitine <=> L-carnitine + linolenoyl-CoA  (mitochondria)
   Genes: CRAT or CPT2

73. MAR02715
   (6Z,9Z,12Z,15Z)-octadecatetraenoylcarnitine [cytosol] + L-carnitine [mitochondria] <=> (6Z,9Z,12Z,15Z)-octadecatetraenoylcarnitine [mitochondria] + L-carnitine [cytosol]
   Genes: SLC22A9 or SLC22A1 or SLC25A20 or SLC25A29 or SLC22A4

74. MAR02716, EC 2.3.1.7
   (6Z,9Z,12Z,15Z)-octadecatetraenoyl-CoA + L-carnitine <=> (6Z,9Z,12Z,15Z)-octadecatetraenoylcarnitine + CoA  (mitochondria)
   Genes: CRAT or CPT2

75. MAR02655
   L-carnitine [cytosol] + stearoylcarnitine [mitochondria] => L-carnitine [mitochondria] + stearoylcarnitine [cytosol]
   Genes: SLC22A9 or SLC22A1 or SLC25A20 or SLC25A29 or SLC22A4 Closed in the default model.

76. MAR02718
   (8Z,11Z,14Z,17Z)-eicosatetraenoylcarnitine [cytosol] + L-carnitine [mitochondria] => (8Z,11Z,14Z,17Z)-eicosatetraenoylcarnitine [mitochondria] + L-carnitine [cytosol]
   Genes: SLC22A9 or SLC22A1 or SLC25A20 or SLC25A29 or SLC22A4 Closed in the default model.

77. MAR02719, EC 2.3.1.7
   (8Z,11Z,14Z,17Z)-eicosatetraenoyl-CoA + L-carnitine <=> (8Z,11Z,14Z,17Z)-eicosatetraenoylcarnitine + CoA  (mitochondria)
   Genes: CRAT or CPT2

78. MAR02679
   eicosanoylcarnitine [mitochondria] + L-carnitine [cytosol] => eicosanoylcarnitine [cytosol] + L-carnitine [mitochondria]
   Genes: SLC22A9 or SLC22A1 or SLC25A20 or SLC25A29 or SLC22A4 Closed in the default model.

79. MAR02722
   (5Z,8Z,11Z,14Z,17Z)-eicosapentaenoylcarnitine [cytosol] + L-carnitine [mitochondria] => (5Z,8Z,11Z,14Z,17Z)-eicosapentaenoylcarnitine [mitochondria] + L-carnitine [cytosol]
   Genes: SLC22A9 or SLC22A1 or SLC25A20 or SLC25A29 or SLC22A4 Closed in the default model.

80. MAR02724, EC 2.3.1.7
   (5Z,8Z,11Z,14Z,17Z)-eicosapentaenoyl-CoA + L-carnitine <=> (5Z,8Z,11Z,14Z,17Z)-eicosapentaenoylcarnitine + CoA  (mitochondria)
   Genes: CRAT or CPT2

81. MAR02727
   (7Z,10Z,13Z,16Z,19Z)-docosapentaenoylcarnitine [cytosol] + L-carnitine [mitochondria] <=> (7Z,10Z,13Z,16Z,19Z)-docosapentaenoylcarnitine [mitochondria] + L-carnitine [cytosol]
   Genes: SLC22A9 or SLC22A1 or SLC25A20 or SLC25A29 or SLC22A4

82. MAR02729, EC 2.3.1.7
   (7Z,10Z,13Z,16Z,19Z)-docosapentaenoyl-CoA + L-carnitine <=> (7Z,10Z,13Z,16Z,19Z)-docosapentaenoylcarnitine + CoA  (mitochondria)
   Genes: CRAT or CPT2

83. MAR02731
   docosahexaenoylcarnitine [mitochondria] + L-carnitine [cytosol] => docosahexaenoylcarnitine [cytosol] + L-carnitine [mitochondria]
   Genes: SLC22A9 or SLC22A1 or SLC25A20 or SLC25A29 or SLC22A4 Closed in the default model.

84. MAR02732, EC 2.3.1.7
   (4Z,7Z,10Z,13Z,16Z,19Z)-docosahexaenoyl-CoA + L-carnitine <=> CoA + docosahexaenoylcarnitine  (mitochondria)
   Genes: CRAT or CPT2

85. MAR02734
   (11Z,14Z,17Z)-eicosatrienoylcarnitine [cytosol] + L-carnitine [mitochondria] <=> (11Z,14Z,17Z)-eicosatrienoylcarnitine [mitochondria] + L-carnitine [cytosol]
   Genes: SLC22A9 or SLC22A1 or SLC25A20 or SLC25A29 or SLC22A4

86. MAR02735, EC 2.3.1.7
   (11Z,14Z,17Z)-eicosatrienoyl-CoA + L-carnitine <=> (11Z,14Z,17Z)-eicosatrienoylcarnitine + CoA  (mitochondria)
   Genes: CRAT or CPT2

87. MAR02737
   13,16,19-docosatrienoylcarnitine [cytosol] + L-carnitine [mitochondria] <=> 13,16,19-docosatrienoylcarnitine [mitochondria] + L-carnitine [cytosol]
   Genes: SLC22A9 or SLC22A1 or SLC25A20 or SLC25A29 or SLC22A4

88. MAR02738, EC 2.3.1.7
   13,16,19-docosatrienoyl-CoA + L-carnitine <=> 13,16,19-docosatrienoylcarnitine + CoA  (mitochondria)
   Genes: CRAT or CPT2

89. MAR02740
   10,13,16,19-docosatetraenoylcarnitine [cytosol] + L-carnitine [mitochondria] <=> 10,13,16,19-docosatetraenoylcarnitine [mitochondria] + L-carnitine [cytosol]
   Genes: SLC22A9 or SLC22A1 or SLC25A20 or SLC25A29 or SLC22A4

90. MAR02741, EC 2.3.1.7
   10,13,16,19-docosatetraenoyl-CoA + L-carnitine <=> 10,13,16,19-docosatetraenoylcarnitine + CoA  (mitochondria)
   Genes: CRAT or CPT2

91. MAR02744
   L-carnitine [cytosol] + linoleic-carnitine [mitochondria] => L-carnitine [mitochondria] + linoleic-carnitine [cytosol]
   Genes: SLC22A9 or SLC22A1 or SLC25A20 or SLC25A29 or SLC22A4 Closed in the default model.

92. MAR02750, EC 2.3.1.7
   CoA + gamma-linolenoylcarnitine <=> gamma-linolenoyl-CoA + L-carnitine  (mitochondria)
   Genes: CRAT or CPT2

93. MAR02754, EC 2.3.1.7
   CoA + eicosatrienoylcarnitine <=> dihomo-gamma-linolenoyl-CoA + L-carnitine  (mitochondria)
   Genes: CRAT or CPT2

94. MAR02758, EC 2.3.1.7
   arachidonyl-carnitine + CoA <=> arachidonyl-CoA + L-carnitine  (mitochondria)
   Genes: CRAT or CPT2
   KEGG R01923

95. MAR02761, EC 2.3.1.7
   (7Z,10Z,13Z,16Z)-docosatetraenoyl-CoA + L-carnitine <=> CoA + ocosatetraenoylcarnitine  (mitochondria)
   Genes: CRAT or CPT2

96. MAR02760
   L-carnitine [cytosol] + ocosatetraenoylcarnitine [mitochondria] => L-carnitine [mitochondria] + ocosatetraenoylcarnitine [cytosol]
   Genes: SLC22A9 or SLC22A1 or SLC25A20 or SLC25A29 or SLC22A4 Closed in the default model.

97. MAR02764
   (4Z,7Z,10Z,13Z,16Z)-docosapentaenoylcarnitine [cytosol] + L-carnitine [mitochondria] => (4Z,7Z,10Z,13Z,16Z)-docosapentaenoylcarnitine [mitochondria] + L-carnitine [cytosol]
   Genes: SLC22A9 or SLC22A1 or SLC25A20 or SLC25A29 or SLC22A4 Closed in the default model.

98. MAR02766, EC 2.3.1.7
   (4Z,7Z,10Z,13Z,16Z)-docosapentaenoyl-CoA + L-carnitine <=> (4Z,7Z,10Z,13Z,16Z)-docosapentaenoylcarnitine + CoA  (mitochondria)
   Genes: CRAT or CPT2

99. MAR02748
   gamma-linolenoylcarnitine [mitochondria] + L-carnitine [cytosol] => gamma-linolenoylcarnitine [cytosol] + L-carnitine [mitochondria]
   Genes: SLC22A9 or SLC22A1 or SLC25A20 or SLC25A29 or SLC22A4 Closed in the default model.

100. MAR02769
   eicosadienoylcarnitine [mitochondria] + L-carnitine [cytosol] <=> eicosadienoylcarnitine [cytosol] + L-carnitine [mitochondria]
   Genes: SLC22A9 or SLC22A1 or SLC25A20 or SLC25A29 or SLC22A4

101. MAR02770, EC 2.3.1.7
   (11Z,14Z)-eicosadienoyl-CoA + L-carnitine <=> CoA + eicosadienoylcarnitine  (mitochondria)
   Genes: CRAT or CPT2

102. MAR02772
   (13Z,16Z)-docosadienoylcarnitine [cytosol] + L-carnitine [mitochondria] <=> (13Z,16Z)-docosadienoylcarnitine [mitochondria] + L-carnitine [cytosol]
   Genes: SLC22A9 or SLC22A1 or SLC25A20 or SLC25A29 or SLC22A4

103. MAR02773, EC 2.3.1.7
   (13Z,16Z)-docosadienoyl-CoA + L-carnitine <=> (13Z,16Z)-docosadienoylcarnitine + CoA + H+  (mitochondria)
   Genes: CRAT or CPT2

104. MAR02753
   eicosatrienoylcarnitine [mitochondria] + L-carnitine [cytosol] => eicosatrienoylcarnitine [cytosol] + L-carnitine [mitochondria]
   Genes: SLC22A9 or SLC22A1 or SLC25A20 or SLC25A29 or SLC22A4 Closed in the default model.

105. MAR02775
   10,13,16-docosatrienoylcarnitine [cytosol] + L-carnitine [mitochondria] <=> 10,13,16-docosatrienoylcarnitine [mitochondria] + L-carnitine [cytosol]
   Genes: SLC22A9 or SLC22A1 or SLC25A20 or SLC25A29 or SLC22A4

106. MAR02776, EC 2.3.1.7
   10,13,16-docosatrienoyl-CoA + L-carnitine <=> 10,13,16-docosatrienoylcarnitine + CoA  (mitochondria)
   Genes: CRAT or CPT2

107. MAR02757
   arachidonyl-carnitine [mitochondria] + L-carnitine [cytosol] => arachidonyl-carnitine [cytosol] + L-carnitine [mitochondria]
   Genes: SLC22A9 or SLC22A1 or SLC25A20 or SLC25A29 or SLC22A4 Closed in the default model.

108. MAR03519
   4(R),8-dimethyl-nonanoyl-CoA + L-carnitine <=> 4,8-dimethylnonanoylcarnitine + CoA  (mitochondria)
   MetaNetX MNXR96377

109. MAR03520
   4,8-dimethylnonanoylcarnitine [cytosol] + L-carnitine [mitochondria] => 4,8-dimethylnonanoylcarnitine [mitochondria] + L-carnitine [cytosol]
   MetaNetX MNXR97625 Closed in the default model.

110. MAR08417
   2(S),6-dimethyl-heptanoyl-CoA + L-carnitine => 2,6-dimethylheptanoyl-carnitine + CoA  (mitochondria)
   MetaNetX MNXR97521 Closed in the default model.

111. MAR08418
   2,6-dimethylheptanoyl-carnitine [cytosol] + L-carnitine [mitochondria] => 2,6-dimethylheptanoyl-carnitine [mitochondria] + L-carnitine [cytosol]
   MetaNetX MNXR96377 Closed in the default model.

112. MAR02745, EC 2.3.1.7
   CoA + linoleic-carnitine => L-carnitine + linoleoyl-CoA  (mitochondria)
   Genes: CRAT or CPT2